One subsystem of iMJC1_nov23 (hanepira/GSMM_iMJC1), a genome-scale metabolic model of Methylocystis parvus: 6 reactions and 1 gene.
The model file names no subsystems; reactions are grouped by the subsystem or pathway that their identifiers have in BiGG, VMH, KEGG or MetaCyc, so a group may be only a fragment of its pathway.

reaction | equation | compartment | EC | gene rule | PMID
hydroxycinnamoyl CoA anthocyanidin 3 5 diglucoside 5 O glucoside 6 O hydroxycinnamoyltransferase | 4-Coumaroyl-CoA + Pelargonin ⇌ CoA + Pelargonidin 3-O-beta-D-glucoside 5-O-(6-coumaroyl-beta-D-glucoside) | cytosol_0 | 2.3.1.153 | OGR47_13310 | -
hydroxycinnamoyl CoA anthocyanidin 3 5 diglucoside 5 O glucoside 6 O hydroxycinnamoyltransferase | Caffeoyl-CoA + Cyanin ⇌ CoA + Cyanidin 3-glucoside 5-caffeoylglucoside | cytosol_0 | 2.3.1.153 | OGR47_13310 | -
hydroxycinnamoyl CoA anthocyanidin 3 5 diglucoside 5 O glucoside 6 O hydroxycinnamoyltransferase | Caffeoyl-CoA + Delphin ⇌ CoA + Delphinidin 3-glucoside 5-caffoyl-glucoside | cytosol_0 | 2.3.1.153 | OGR47_13310 | -
hydroxycinnamoyl CoA anthocyanidin 3 5 diglucoside 5 O glucoside 6 O hydroxycinnamoyltransferase | 4-Coumaroyl-CoA + Delphin ⇌ CoA + Delphinidin 3-O-beta-D-glucoside 5-O-(6-coumaroyl-beta-D-glucoside) | cytosol_0 | 2.3.1.153 | OGR47_13310 | -
hydroxycinnamoyl CoA anthocyanidin 3 5 diglucoside 5 O glucoside 6 O hydroxycinnamoyltransferase | Caffeoyl-CoA + Pelargonin ⇌ CoA + Pelargonidin 3-glucoside 5-caffeoylglucoside | cytosol_0 | 2.3.1.153 | OGR47_13310 | -
hydroxycinnamoyl CoA anthocyanidin 3 5 diglucoside 5 O glucoside 6 O hydroxycinnamoyltransferase | 4-Coumaroyl-CoA + Cyanin ⇌ CoA + Cyanidin 3-O-beta-D-glucoside 5-O-(6-coumaroyl-beta-D-glucoside) | cytosol_0 | 2.3.1.153 | OGR47_13310 | -

Subsystem: Anthocyanin biosynthesis